A KEGG organism pathway
Organism: Corynebacterium sp. sy039 (Prokaryotes > Bacteria > Actinomycetota > Corynebacterium)
The steps and any description are KEGG's general ones. This genome's genes are matched to them by orthology.

Reactions:
2-Oxo-3-hydroxy-4-phosphobutanoate <=> O-Phospho-4-hydroxy-L-threonine. O-Phospho-4-hydroxy-L-threonine + 2-Oxoglutarate <=> 2-Oxo-3-hydroxy-4-phosphobutanoate + L-Glutamate (R05085, EC 2.6.1.52). Catalysed by phosphoserine aminotransferase: serC (FQV43_02665).
O-Phospho-4-hydroxy-L-threonine => 4-Hydroxy-L-threonine. O-Phospho-4-hydroxy-L-threonine + H2O <=> 4-Hydroxy-L-threonine + Orthophosphate (R05086, EC 4.2.3.1). Catalysed by threonine synthase: FQV43_07220.
Pyridoxal => Pyridoxal phosphate. ATP + Pyridoxal <=> ADP + Pyridoxal phosphate (R00174, EC 2.7.1.35). Catalysed by pyridoxine kinase: pdxY (FQV43_07450).
Pyridoxine => Pyridoxine phosphate. ATP + Pyridoxine <=> ADP + Pyridoxine phosphate (R01909, EC 2.7.1.35). Catalysed by pyridoxine kinase: pdxY.
Pyridoxamine => Pyridoxamine phosphate. ATP + Pyridoxamine <=> ADP + Pyridoxamine phosphate (R02493, EC 2.7.1.35). Catalysed by pyridoxine kinase: pdxY.

Name of this pathway: Vitamin B6 metabolism - Corynebacterium sp. sy039
KEGG pathway cory00750
Class: Metabolism > Metabolism of cofactors and vitamins
